Nucleotide Metabolism in an organism or community that the file does not name
Subsystem of NL_bin_38_pep (JianfengLiu1/Biohydrogen_GEMs_iMeta), a genome-scale metabolic model of an organism or community that the file does not name. It holds 33 reactions and 8 genes.
The model file names no subsystems; reactions are grouped by the subsystem or pathway that their identifiers have in BiGG, VMH, KEGG or MetaCyc, so a group may be only a fragment of its pathway.

reaction | equation | compartment | EC | gene rule | PMID
Adenylate kinase (Inorganic triphosphate) | AMP + Inorganic triphosphate <-> ADP + Diphosphate | cytosol | 2.7.4.3 | NL_bin_38_GM001280 | -
ADPribose diphosphatase | ADPribose + H2O -> AMP + Alpha-D-Ribose 5-phosphate + 2 H+ | cytosol | - | NL_bin_38_GM001586 | -
DTTP cytidine 5'-phosphotransferase | Cytidine + DTTP <-> CMP + DTDP + H+ | cytosol | - | NL_bin_38_GM000090 | -
NAD kinase dTTP | DTTP + NAD+ <-> DTDP + H+ + NADP+ | cytosol | - | - | -
CMP deaminase | CMP + H2O + H+ -> Ammonium + UMP | cytosol | 3.5.4.12 | NL_bin_38_GM000505 | -
CTP synthase  NH3 | ATP + Ammonium + UTP -> ADP + CTP + 2 H+ + Phosphate | cytosol | 6.3.4.2 | NL_bin_38_GM001679 | -
Cytidine kinase (ATP) | ATP + Cytidine -> ADP + CMP + H+ | cytosol | - | NL_bin_38_GM000090 | -
Cytidine kinase (GTP) | Cytidine + GTP -> CMP + GDP + H+ | cytosol | - | NL_bin_38_GM000090 | -
Cytidylate kinase (dCMP,dGTP) | Cytidine + DGTP <-> CMP + DGDP + H+ | cytosol | - | NL_bin_38_GM000090 | -
DATP cytidine 5'-phosphotransferase | Cytidine + DATP -> CMP + DADP + H+ | cytosol | - | NL_bin_38_GM000090 | -
DATP uridine 5'-phosphotransferase | DATP + Uridine -> DADP + UMP + H+ | cytosol | - | NL_bin_38_GM000090 | -
DCTP cytidine 5'-phosphotransferase | Cytidine + DCTP -> CMP + DCDP + H+ | cytosol | - | NL_bin_38_GM000090 | -
DGTP uridine 5'-phosphotransferase | DGTP + Uridine -> DGDP + UMP + H+ | cytosol | - | NL_bin_38_GM000090 | -
Dihydoorotic acid dehydrogenase NAD | (S)-Dihydroorotate + NAD+ -> H+ + NADH + Orotate | cytosol | - | NL_bin_38_GM000677 | -
DTTP uridine 5'-phosphotransferase | DTTP + Uridine -> DTDP + UMP + H+ | cytosol | - | NL_bin_38_GM000090 | -
DUTP cytidine 5'-phosphotransferase | Cytidine + DUTP -> CMP + DUDP + H+ | cytosol | - | NL_bin_38_GM000090 | -
Deoxyuridine phosphorylase | Deoxyuridine + Phosphate <-> 2-Deoxy-D-ribose 1-phosphate + Uracil | cytosol | - | NL_bin_38_GM000027 or NL_bin_38_GM000262 | -
Purine-nucleoside phosphorylase (Deoxyadenosine) | Deoxyadenosine + Phosphate <-> 2-Deoxy-D-ribose 1-phosphate + Adenine | cytosol | - | NL_bin_38_GM000027 | -
Purine-nucleoside phosphorylase (Deoxyguanosine) | Deoxyguanosine + Phosphate <-> 2-Deoxy-D-ribose 1-phosphate + Guanine | cytosol | - | NL_bin_38_GM000027 | -
Purine-nucleoside phosphorylase (Deoxyinosine) | Deoxyinosine + Phosphate <-> 2-Deoxy-D-ribose 1-phosphate + Hypoxanthine | cytosol | - | NL_bin_38_GM000027 | -
Purine-nucleoside phosphorylase (Inosine) | Inosine + Phosphate <-> Hypoxanthine + Alpha-D-Ribose 1-phosphate | cytosol | - | NL_bin_38_GM000027 | -
Purine-nucleoside phosphorylase (Adenosine) | Adenosine + Phosphate <-> Adenine + Alpha-D-Ribose 1-phosphate | cytosol | - | NL_bin_38_GM000027 | -
Purine-nucleoside phosphorylase (Xanthosine) | Phosphate + Xanthosine <-> Alpha-D-Ribose 1-phosphate + Xanthine | cytosol | - | NL_bin_38_GM000027 | -
Pyrimidine-nucleoside phosphorylase (cytosine) | Cytidine + Phosphate <-> Cytosine + Alpha-D-Ribose 1-phosphate | cytosol | - | NL_bin_38_GM000262 | -
DUTP uridine 5'-phosphotransferase | DUTP + Uridine -> DUDP + UMP + H+ | cytosol | - | NL_bin_38_GM000090 | -
Purine-nucleoside phosphorylase (Guanosine) | Guanosine + Phosphate -> Guanine + Alpha-D-Ribose 1-phosphate | cytosol | - | NL_bin_38_GM000027 | -
Pyrimidine-nucleoside phosphorylase (uracil) | Phosphate + Uridine -> Alpha-D-Ribose 1-phosphate + Uracil | cytosol | - | NL_bin_38_GM000262 | -
UTP cytidine 5'-phosphotransferase | Cytidine + UTP -> CMP + UDP + H+ | cytosol | - | NL_bin_38_GM000090 | -
DCTP uridine 5'-phosphotransferase | DCTP + Uridine -> DCDP + UMP + H+ | cytosol | - | NL_bin_38_GM000090 | -
UTP uridine 5'-phosphotransferase | Uridine + UTP -> UDP + UMP + H+ | cytosol | - | NL_bin_38_GM000090 | -
Uridine kinase (ATP:Uridine) | ATP + Uridine -> ADP + UMP + H+ | cytosol | - | NL_bin_38_GM000090 | -
Uridine kinase (GTP:Uridine) | GTP + Uridine -> GDP + UMP + H+ | cytosol | - | NL_bin_38_GM000090 | -
Uridine kinase (ITP:Uridine) | ITP + Uridine -> IDP + UMP + H+ | cytosol | - | NL_bin_38_GM000090 | -

Genes: NL_bin_38_GM001280, NL_bin_38_GM001586, NL_bin_38_GM000090, NL_bin_38_GM000505, NL_bin_38_GM001679, NL_bin_38_GM000677, NL_bin_38_GM000027, NL_bin_38_GM000262